De Novo Triacylglycerol Biosynthesis TG(16:1(9Z)/18:1(11Z)/20:4(5Z,8Z,11Z,14Z)) (SMP0021342, PW022217)

Organism: Homo sapiens
Category: Metabolite Pathway / Metabolic

Description:
A triglyceride (TG, triacylglycerol, TAG, or triacylglyceride) is an ester derived from glycerol and three fatty acids. Triglycerides are the main constituents of body fat in humans and other animals, as well as vegetable fat. They are also present in the blood to enable the bidirectional transference of adipose fat and blood glucose from the liver, and are a major component of human skin oils. (Wikipedia) De novo biosynthesis of triglycerides is also known as the phosphatidic acid pathway, and it is mainly associated with the liver and adipose tissue. All membrane-localized enzymes are coloured dark green in the image. First, dihydroxyacetone phosphate (or glycerone phosphate) from glycolysis is used by the cytosolic enzyme glycerol-3-phosphate dehydrogenase [NAD(+)] to synthesize sn-glycerol 3-phosphate. Second, the mitochondrial outer membrane enzyme glycerol-3-phosphate acyltransferase esterifies an acyl-group to the sn-1 position of sn-glycerol 3-phosphate to form 1-acyl-sn-glycerol 3-phosphate (lysophosphatidic acid or LPA). The next three steps are localized to the endoplasmic reticulum membrane. The enzyme 1-acyl-sn-glycerol-3-phosphate acyltransferase converts LPA into phosphatidic acid (1,2-diacyl-sn-glycerol 3-phosphate) by esterifying an acyl-group to the sn-2 position of the glycerol backbone. Next, magnesium-dependent phosphatidate phosphatase catalyzes the conversion of phosphatidic acid into diacylglycerol. Last, the enzyme diacylglycerol O-acyltransferase synthesizes triacylglycerol from diacylglycerol and a fatty acyl-CoA.

Proteins:
Glycerol-3-phosphate acyltransferase 1, mitochondrial (GPAM, Q9HCL2); Glycerol-3-phosphate dehydrogenase [NAD(+)], cytoplasmic (GPD1, P21695); 1-acyl-sn-glycerol-3-phosphate acyltransferase alpha (AGPAT1, Q99943); Diacylglycerol O-acyltransferase 1 (DGAT1, O75907); Phosphatidate phosphatase LPIN1 (LPIN1, Q14693)

Metabolites:
Arachidonyl-CoA; Coenzyme A; DG(16:1(9Z)/18:1(11Z)/0:0); Dihydroxyacetone phosphate; Glycerol 3-phosphate; Hydrogen Ion; LPA(16:1(9Z)/0:0); NAD; NADH; PA(16:1(9Z)/18:1(11Z)); Palmitoleyl-CoA; Phosphate; TG(16:1(9Z)/18:1(11Z)/20:4(5Z,8Z,11Z,14Z)); Water; cis-Vaccenoyl-CoA

Reactions:
1. NADH + Dihydroxyacetone phosphate + Hydrogen Ion => NAD + Glycerol 3-phosphate; catalysed by Glycerol-3-phosphate dehydrogenase [NAD(+)], cytoplasmic (GPD1)
2. Palmitoleyl-CoA + Glycerol 3-phosphate => Coenzyme A + LPA(16:1(9Z)/0:0); catalysed by Glycerol-3-phosphate acyltransferase 1, mitochondrial (GPAM)
3. LPA(16:1(9Z)/0:0) + cis-Vaccenoyl-CoA => Coenzyme A + PA(16:1(9Z)/18:1(11Z)); catalysed by 1-acyl-sn-glycerol-3-phosphate acyltransferase alpha (AGPAT1)
4. PA(16:1(9Z)/18:1(11Z)) + Water => DG(16:1(9Z)/18:1(11Z)/0:0) + Phosphate; catalysed by Phosphatidate phosphatase LPIN1 (LPIN1)
5. Arachidonyl-CoA + DG(16:1(9Z)/18:1(11Z)/0:0) => Coenzyme A + TG(16:1(9Z)/18:1(11Z)/20:4(5Z,8Z,11Z,14Z)); catalysed by Diacylglycerol O-acyltransferase 1 (DGAT1)

Linked pathways:
Glycolysis via Dihydroxyacetone phosphate

References:
PMID 18238778, PMID 21873652, PMID 16214399, PMID 8944226, PMID 24549054, PMID 7772607, PMID 14702039, PMID 17974005